Butanoate metabolism in Streptococcus mutans TCI 123
Subsystem of AGORA2 Streptococcus mutans TCI 123, a genome-scale metabolic model of Streptococcus mutans TCI 123, version 2.01. It holds 5 reactions and 9 genes.

1. acetolactate decarboxylase, EC 4.1.1.5
   (S)-2-Acetolactate + H+ → (R)-Acetoin + CO2  (cytosol)
   Genes: WP_002264614.1 or K73_RS0106500

2. acetoin dehydrogenase complex, EC 2.3.1.190
   (R)-Acetoin + CoA + NAD+ ⇌ Acetaldehyde + Acetyl-CoA + H+ + NADH  (cytosol)
   Genes: K73_RS0100520 and K73_RS0100515 and K73_RS0100510 and K73_RS0100505

3. R R butanediol dehydrogenase, EC 1.1.1.4
   R R 2 3 Butanediol + NAD+ ⇌ (R)-Acetoin + H+ + NADH  (cytosol)
   Genes: K73_RS0105990

4. acyl-CoA dehydrogenase (butanoyl-CoA), EC 1.3.8.1
   crotonoyl-CoA(4-) + H+ + NADH ⇌ Butanoyl-CoA + NAD+  (cytosol)
   Genes: K73_RS0104315

5. succinate-semialdehyde dehydrogenase (NAD), reversible, EC 1.2.1.16, 1.2.1.24
   H2O + NAD+ + Succinic semialdehyde ⇌ 2 H+ + NADH + Succinate  (cytosol)
   Genes: K73_RS0109520